A KEGG organism pathway
Organism: Acidovorax carolinensis P3 (Prokaryotes > Bacteria > Betaproteobacteria > Acidovorax) (part 2 of 2)
The steps and any description are KEGG's general ones. This genome's genes are matched to them by orthology.

Further reactions:
L-Glutamate + L-Cysteine => gamma-L-Glutamyl-L-cysteine. ATP + L-Glutamate + L-Cysteine <=> ADP + Orthophosphate + gamma-L-Glutamyl-L-cysteine (R00894, EC 6.3.2.2). Catalysed by glutamate---cysteine ligase: CBP35_01095, CBP35_12100.
L-Histidine => Hercynine. L-Histidine + 3 S-Adenosyl-L-methionine + H+ <=> Hercynine + 3 S-Adenosyl-L-homocysteine (R01169, EC 2.1.1.44). Catalysed by L-histidine Nalpha-methyltransferase: CBP35_07970.
trans,trans-Farnesyl diphosphate <=> di-trans,poly-cis-Undecaprenyl diphosphate. trans,trans-Farnesyl diphosphate + 8 Isopentenyl diphosphate <=> di-trans,poly-cis-Undecaprenyl diphosphate + 8 Diphosphate (R06447, EC 2.5.1.31). Catalysed by undecaprenyl diphosphate synthase: CBP35_05925.
trans,trans-Farnesyl diphosphate <=> all-trans-Octaprenyl diphosphate. trans,trans-Farnesyl diphosphate + 5 Isopentenyl diphosphate <=> all-trans-Octaprenyl diphosphate + 5 Diphosphate (R09248, EC 2.5.1.90). Catalysed by octaprenyl-diphosphate synthase: CBP35_03500.
S-Farnesyl protein <=> Protein C-terminal S-farnesyl-L-cysteine. S-Farnesyl protein + H2O <=> Protein C-terminal S-farnesyl-L-cysteine + Peptide (R09845, EC 3.4.24.84). Catalysed by STE24 endopeptidase: CBP35_04270.
Acyl-carrier protein + Malonyl-CoA <=> Malonyl-[acyl-carrier protein]. Malonyl-CoA + Acyl-carrier protein <=> CoA + Malonyl-[acyl-carrier protein] (R01626, EC 2.3.1.39). Catalysed by [acyl-carrier-protein] S-malonyltransferase: CBP35_04550.
Acetyl-CoA <=> Malonyl-CoA. ATP + Acetyl-CoA + HCO3- <=> ADP + Orthophosphate + Malonyl-CoA (R00742, EC 6.4.1.2). Catalysed by acetyl-CoA carboxylase, biotin carboxylase subunit: CBP35_14970; acetyl-CoA carboxylase carboxyl transferase subunit alpha: CBP35_11875; acetyl-CoA carboxylase carboxyl transferase subunit beta: CBP35_04660.
Acetaldehyde <=> Acetate. Acetaldehyde + NAD+ + H2O <=> Acetate + NADH + H+ (R00710, EC 1.2.1.3). Catalysed by aldehyde dehydrogenase (NAD+): CBP35_06295; alcohol / (R,R)-butanediol / aldehyde dehydrogenase: CBP35_12525.
Propanoyl-CoA + Acetyl-CoA <=> 2-Methylacetoacetyl-CoA. Propanoyl-CoA + Acetyl-CoA <=> CoA + 2-Methylacetoacetyl-CoA (R00927, EC 2.3.1.16). Catalysed by acetyl-CoA acyltransferase: CBP35_07360, CBP35_15800, CBP35_18225.
Acetaldehyde <=> Acetate. Acetaldehyde + NADP+ + H2O <=> Acetate + NADPH + H+ (R00711, EC 1.2.1.-). Catalysed by aldehyde dehydrogenase: CBP35_13130.
Malonyl-CoA <=> Dodecanoyl-[acyl-carrier protein]. Malonyl-CoA + Acetyl-CoA <=> Dodecanoyl-[acyl-carrier protein] (R11671). Catalysed by 3-oxoacyl-[acyl-carrier protein] reductase: CBP35_00760, CBP35_02160, fabG (CBP35_04555), fabG (CBP35_06285), CBP35_11775, CBP35_14620; enoyl-[acyl-carrier protein] reductase I: CBP35_07000; [acyl-carrier-protein] S-malonyltransferase: CBP35_04550.
Pyruvate <=> Phosphoenolpyruvate. ATP + Pyruvate + H2O <=> AMP + Phosphoenolpyruvate + Orthophosphate (R00199, EC 2.7.9.2). Catalysed by pyruvate, water dikinase: CBP35_05475.
Pyruvate <=> Phosphoenolpyruvate. ATP + Pyruvate <=> ADP + Phosphoenolpyruvate (R00200, EC 2.7.1.40). Catalysed by pyruvate kinase: CBP35_00865.
Pyruvate <=> Acetyl-CoA. Pyruvate + CoA + NAD+ <=> Acetyl-CoA + CO2 + NADH + H+ (R00209, EC 1.2.1.104). Catalysed by dihydrolipoyl dehydrogenase: CBP35_10110; pyruvate dehydrogenase E2 component (dihydrolipoyllysine-residue acetyltransferase): CBP35_09115.
Oxaloacetate <=> Phosphoenolpyruvate. GTP + Oxaloacetate <=> GDP + Phosphoenolpyruvate + CO2 (R00431, EC 4.1.1.32). Catalysed by phosphoenolpyruvate carboxykinase (GTP): CBP35_18440.
Oxaloacetate <=> Phosphoenolpyruvate. ITP + Oxaloacetate <=> IDP + Phosphoenolpyruvate + CO2 (R00726, EC 4.1.1.32). Catalysed by phosphoenolpyruvate carboxykinase (GTP): CBP35_18440.
4-Coumarate <=> 4-Hydroxystyrene. 4-Coumarate <=> 4-Hydroxystyrene + CO2 (R02952, EC 4.1.1.102). Catalysed by flavin prenyltransferase: CBP35_00170.
Sinapyl alcohol <=> Syringyl lignin (R03919, EC 1.11.1.21). Catalysed by catalase-peroxidase: CBP35_08390.
(S)-4-Hydroxymandelate <=> 4-Hydroxyphenylglyoxylate. (S)-4-Hydroxymandelate + Oxygen <=> 4-Hydroxyphenylglyoxylate + Hydrogen peroxide (R06633, EC 1.1.3.46). Catalysed by 4-hydroxymandelate oxidase: CBP35_07855.
L-Tyrosine <=> 3-(4-Hydroxyphenyl)pyruvate. L-Tyrosine + 2-Oxoglutarate <=> 3-(4-Hydroxyphenyl)pyruvate + L-Glutamate (R00734, EC 2.6.1.57, 2.6.1.9). Catalysed by histidinol-phosphate aminotransferase: CBP35_03260, CBP35_10610; aromatic-amino-acid transaminase: CBP35_08790.
Coniferyl alcohol <=> Guaiacyl lignin (R02596, EC 1.11.1.21). Catalysed by catalase-peroxidase: CBP35_08390.
4-Coumaryl alcohol <=> p-Hydroxyphenyl lignin (R04007, EC 1.11.1.21). Catalysed by catalase-peroxidase: CBP35_08390.
Dimethylallyl diphosphate <=> tRNA containing 6-isopentenyladenosine. Dimethylallyl diphosphate + tRNA adenine <=> Diphosphate + tRNA containing 6-isopentenyladenosine (R01122, EC 2.5.1.75). Catalysed by tRNA dimethylallyltransferase: CBP35_05130.
Dimethylallyl diphosphate <=> 1-Hydroxy-2-methyl-2-butenyl 4-diphosphate. Dimethylallyl diphosphate + 2 Oxidized ferredoxin + H2O <=> 1-Hydroxy-2-methyl-2-butenyl 4-diphosphate + 2 Reduced ferredoxin + 2 H+ (R08210, EC 1.17.7.4). Catalysed by 4-hydroxy-3-methylbut-2-en-1-yl diphosphate reductase: CBP35_03990.
Menaquinone <=> Menaquinol. Menaquinone + H+ + NADH <=> Menaquinol + NAD+ (R02964, EC 1.6.5.2). Catalysed by NAD(P)H dehydrogenase (quinone): CBP35_08520; NAD(P)H dehydrogenase (quinone): CBP35_08965, CBP35_20540.
Isochorismate <=> Salicylate. Isochorismate <=> Salicylate + Pyruvate (R06602, EC 4.2.99.21). Catalysed by isochorismate pyruvate lyase: CBP35_01605.
Phylloquinol <=> Phylloquinone. Phylloquinone + NADH + H+ <=> Phylloquinol + NAD+ (R03816, EC 1.6.5.2). Catalysed by NAD(P)H dehydrogenase (quinone): CBP35_08520; NAD(P)H dehydrogenase (quinone): CBP35_08965, CBP35_20540.
L-Valine <=> 3-Methyl-2-oxobutanoic acid. L-Valine + Pyruvate <=> 3-Methyl-2-oxobutanoic acid + L-Alanine (R01215, EC 2.6.1.66). Catalysed by alanine-synthesizing transaminase: CBP35_04790.
2-Oxoglutarate <=> Succinyl-CoA. 2-Oxoglutarate + CoA + NAD+ <=> Succinyl-CoA + CO2 + NADH + H+ (R08549, EC 1.2.1.105). Catalysed by 2-oxoglutarate dehydrogenase E1 component: CBP35_10120; dihydrolipoyl dehydrogenase: CBP35_10110.
L-Glutamate <=> 2-Oxoglutarate. 2 L-Glutamate + NADP+ <=> L-Glutamine + 2-Oxoglutarate + NADPH + H+ (R00114, EC 1.4.1.13). Catalysed by glutamate synthase (NADPH) large chain: CBP35_03175; glutamate synthase (NADPH) small chain: gltD (CBP35_03180).
L-Glutamate <=> N-Acetyl-L-glutamate. Acetyl-CoA + L-Glutamate <=> CoA + N-Acetyl-L-glutamate (R00259, EC 2.3.1.1). Catalysed by glutamate N-acetyltransferase / amino-acid N-acetyltransferase: CBP35_03430; amino-acid N-acetyltransferase: CBP35_08205.
Uroporphyrinogen I <=> Coproporphyrinogen I. Uroporphyrinogen I <=> Coproporphyrinogen I + 4 CO2 (R04972, EC 4.1.1.37). Catalysed by uroporphyrinogen decarboxylase: CBP35_02045.
Heme <=> Heme O. Heme + H2O + trans,trans-Farnesyl diphosphate <=> Heme O + Diphosphate (R07411, EC 2.5.1.141). Catalysed by heme o synthase: CBP35_14510.
Heme O <=> Heme A. Heme O + H2O + 2 Acceptor <=> Heme A + 2 Reduced acceptor (R07412, EC 1.17.99.9). Catalysed by heme a synthase: CBP35_14515.
3-Phospho-D-glycerate <=> 3-Phospho-D-glyceroyl phosphate. ATP + 3-Phospho-D-glycerate <=> ADP + 3-Phospho-D-glyceroyl phosphate (R01512, EC 2.7.2.3). Catalysed by phosphoglycerate kinase: CBP35_00435.
3-Phospho-D-glycerate <=> 3-Phosphonooxypyruvate. 3-Phospho-D-glycerate + NAD+ <=> 3-Phosphonooxypyruvate + NADH + H+ (R01513, EC 1.1.1.95). Catalysed by D-3-phosphoglycerate dehydrogenase / 2-oxoglutarate reductase: CBP35_03620, CBP35_09870.
L-Serine <=> Pyruvate. L-Serine <=> Pyruvate + Ammonia (R00220, EC 4.3.1.17, 4.3.1.19). Catalysed by L-serine dehydratase: CBP35_11515; threonine dehydratase: CBP35_02270, CBP35_04000, CBP35_15370, CBP35_18430.
L-Serine <=> O-Phospho-L-serine. O-Phospho-L-serine + H2O <=> L-Serine + Orthophosphate (R00582, EC 3.1.3.3). Catalysed by phosphoserine phosphatase: CBP35_10470.
O-Phospho-L-serine <=> 3-Phosphonooxypyruvate. O-Phospho-L-serine + 2-Oxoglutarate <=> 3-Phosphonooxypyruvate + L-Glutamate (R04173, EC 2.6.1.52). Catalysed by phosphoserine aminotransferase: CBP35_10190.
L-Cystathionine <=> L-Homocysteine. L-Cystathionine + H2O <=> L-Homocysteine + Ammonia + Pyruvate (R01286, EC 4.4.1.13). Catalysed by cysteine-S-conjugate beta-lyase: CBP35_08560.
L-Homocysteine <=> L-Methionine. 5-Methyltetrahydrofolate + L-Homocysteine <=> Tetrahydrofolate + L-Methionine (R00946, EC 2.1.1.13). Catalysed by 5-methyltetrahydrofolate--homocysteine methyltransferase: CBP35_18160, CBP35_18395.
L-Homocysteine <=> L-Methionine. 5-Methyltetrahydropteroyltri-L-glutamate + L-Homocysteine <=> Tetrahydropteroyltri-L-glutamate + L-Methionine (R04405, EC 2.1.1.14). Catalysed by 5-methyltetrahydropteroyltriglutamate--homocysteine methyltransferase: CBP35_18985.
D-Glycerate <=> 2-Phospho-D-glycerate. D-Glycerate + ATP <=> 2-Phospho-D-glycerate + ADP (R08572, EC 2.7.1.165). Catalysed by glycerate 2-kinase: CBP35_08085, CBP35_13940.
2-Phospho-D-glycerate <=> 3-Phospho-D-glycerate (R01518, EC 5.4.2.11). Catalysed by 2,3-bisphosphoglycerate-dependent phosphoglycerate mutase: gpmA (CBP35_14410); 2,3-bisphosphoglycerate-dependent phosphoglycerate mutase: CBP35_03725, CBP35_16155.
Ammonia <=> L-Glutamine. L-Glutamine + H2O <=> L-Glutamate + Ammonia (R00256, EC 6.3.5.5). Catalysed by carbamoyl-phosphate synthase large subunit: carB; carbamoyl-phosphate synthase small subunit: CBP35_05980.
L-Proline <=> (S)-1-Pyrroline-5-carboxylate. L-Proline + NAD+ <=> (S)-1-Pyrroline-5-carboxylate + NADH + H+ (R01248, EC 1.5.1.2). Catalysed by pyrroline-5-carboxylate reductase: CBP35_01690.
L-Proline <=> (S)-1-Pyrroline-5-carboxylate. L-Proline + NADP+ <=> (S)-1-Pyrroline-5-carboxylate + NADPH + H+ (R01251, EC 1.5.1.2). Catalysed by pyrroline-5-carboxylate reductase: CBP35_01690.
L-Proline <=> (S)-1-Pyrroline-5-carboxylate. L-Proline + Quinone <=> (S)-1-Pyrroline-5-carboxylate + Hydroquinone (R01253, EC 1.5.5.2). Catalysed by RHH-type transcriptional regulator, proline utilization regulon repressor / proline dehydrogenase / delta 1-pyrroline-5-carboxylate dehydrogenase: putA (CBP35_07795).
ATP + Glycerol <=> ADP + sn-Glycerol 3-phosphate (R00847, EC 2.7.1.30). Catalysed by glycerol kinase: CBP35_01695.
Links D-Glyceraldehyde and D-Glycerate. D-Glyceraldehyde + NAD+ + H2O <=> D-Glycerate + NADH + H+ (R01752, EC 1.2.1.3). Catalysed by aldehyde dehydrogenase (NAD+): CBP35_06295.
Links Triacylglycerol and 1,2-Diacyl-sn-glycerol. Triacylglycerol + H2O <=> 1,2-Diacyl-sn-glycerol + Fatty acid (R02250, EC 3.1.1.3). Catalysed by triacylglycerol lipase: CBP35_16055.
CDP-diacylglycerol <=> Phosphatidylserine. CDP-diacylglycerol + L-Serine <=> CMP + Phosphatidylserine (R01800, EC 2.7.8.8). Catalysed by CDP-diacylglycerol---serine O-phosphatidyltransferase: CBP35_06380, CBP35_18545.
Phosphatidylserine <=> Phosphatidylethanolamine. Phosphatidylserine <=> Phosphatidylethanolamine + CO2 (R02055, EC 4.1.1.65). Catalysed by phosphatidylserine decarboxylase: CBP35_07275.
Phosphatidate <=> 1-Acyl-sn-glycerol 3-phosphate. Phosphatidate + CoA <=> 1-Acyl-sn-glycerol 3-phosphate + Acyl-CoA (R02241, EC 2.3.1.51). Catalysed by 1-acyl-sn-glycerol-3-phosphate acyltransferase: CBP35_14730, CBP35_16000.
Phosphatidylcholine <=> 1,2-Diacyl-sn-glycerol. Phosphatidylcholine + H2O <=> 1,2-Diacyl-sn-glycerol + Choline phosphate (R01312, EC 3.1.4.3). Catalysed by phospholipase C: CBP35_09280.
1,2-Diacyl-sn-glycerol <=> Phosphatidate. ATP + 1,2-Diacyl-sn-glycerol <=> ADP + Phosphatidate (R02240, EC 2.7.1.107). Catalysed by diacylglycerol kinase (ATP): CBP35_06340.
Phosphatidylcholine <=> (9Z,12Z,15Z)-Octadecatrienoic acid. Phosphatidylcholine + H2O <=> 1-Acyl-sn-glycero-3-phosphocholine + (9Z,12Z,15Z)-Octadecatrienoic acid (R07859, EC 3.1.1.4). Catalysed by phospholipase A1/A2: CBP35_02005.
Phosphatidylcholine <=> (9Z,12Z,15Z)-Octadecatrienoic acid. Phosphatidylcholine + H2O <=> 2-Acyl-sn-glycero-3-phosphocholine + (9Z,12Z,15Z)-Octadecatrienoic acid (R07860, EC 3.1.1.32). Catalysed by phospholipase A1/A2: CBP35_02005.
Phosphatidylethanolamine <=> 1,2-Diacyl-sn-glycerol. Phosphatidylethanolamine + H2O <=> 1,2-Diacyl-sn-glycerol + Ethanolamine phosphate (R02052, EC 3.1.4.3). Catalysed by phospholipase C: CBP35_09280.
ADP <=> ATP. ATP + NDP <=> ADP + Nucleoside triphosphate (R00331, EC 2.7.4.6). Catalysed by nucleoside-diphosphate kinase: CBP35_05605.
L-Glutamate 5-semialdehyde <=> L-Glutamyl 5-phosphate. L-Glutamate 5-semialdehyde + Orthophosphate + NADP+ <=> L-Glutamyl 5-phosphate + NADPH + H+ (R03313, EC 1.2.1.41). Catalysed by glutamate-5-semialdehyde dehydrogenase: CBP35_01080.
N-Acetyl-L-glutamate 5-semialdehyde <=> N-Acetyl-L-glutamate 5-phosphate. N-Acetyl-L-glutamate 5-semialdehyde + Orthophosphate + NADP+ <=> N-Acetyl-L-glutamate 5-phosphate + NADPH + H+ (R03443, EC 1.2.1.38). Catalysed by N-acetyl-gamma-glutamyl-phosphate reductase: CBP35_00185.
S-Adenosylmethioninamine + Putrescine <=> Spermidine. S-Adenosylmethioninamine + Putrescine <=> 5'-Methylthioadenosine + Spermidine (R01920, EC 2.5.1.16). Catalysed by spermidine synthase: CBP35_00570, CBP35_02125.
L-Ornithine <=> L-Proline. L-Ornithine <=> L-Proline + Ammonia (R00671, EC 4.3.1.12). Catalysed by ornithine cyclodeaminase: CBP35_02165.
sn-Glycerol 3-phosphate <=> Glycerone phosphate. sn-Glycerol 3-phosphate + NAD+ <=> Glycerone phosphate + NADH + H+ (R00842, EC 1.1.1.94). Catalysed by glycerol-3-phosphate dehydrogenase (NAD(P)+): CBP35_14390.
sn-Glycerol 3-phosphate <=> Glycerone phosphate. sn-Glycerol 3-phosphate + NADP+ <=> Glycerone phosphate + NADPH + H+ (R00844, EC 1.1.1.94). Catalysed by glycerol-3-phosphate dehydrogenase (NAD(P)+): CBP35_14390.
sn-Glycerol 3-phosphate <=> Glycerone phosphate. sn-Glycerol 3-phosphate + FAD <=> Glycerone phosphate + FADH2 (R00848, EC 1.1.5.3). Catalysed by glycerol-3-phosphate dehydrogenase: CBP35_01735.
sn-Glycerol 3-phosphate <=> 1-Acyl-sn-glycerol 3-phosphate. Acyl phosphate + sn-Glycerol 3-phosphate <=> 1-Acyl-sn-glycerol 3-phosphate + Orthophosphate (R12241, EC 2.3.1.275). Catalysed by acyl phosphate:glycerol-3-phosphate acyltransferase: CBP35_06615.
D-Ribulose 5-phosphate <=> D-Xylulose 5-phosphate (R01529, EC 5.1.3.1). Catalysed by ribulose-phosphate 3-epimerase: CBP35_01335.
2-Polyprenyl-6-methoxy-1,4-benzoquinone <=> 2-Polyprenyl-3-methyl-6-methoxy-1,4-benzoquinone. 2-Polyprenyl-6-methoxy-1,4-benzoquinone + S-Adenosyl-L-methionine <=> 2-Polyprenyl-3-methyl-6-methoxy-1,4-benzoquinone + S-Adenosyl-L-homocysteine (R08774). Catalysed by demethylmenaquinone methyltransferase / 2-methoxy-6-polyprenyl-1,4-benzoquinol methylase: CBP35_03640.
2-Polyprenyl-3-methyl-6-methoxy-1,4-benzoquinone <=> 2-Polyprenyl-3-methyl-5-hydroxy-6-methoxy-1,4-benzoquinone. 2-Polyprenyl-3-methyl-6-methoxy-1,4-benzoquinone + Reduced acceptor + Oxygen <=> 2-Polyprenyl-3-methyl-5-hydroxy-6-methoxy-1,4-benzoquinone + Acceptor + H2O (R08775, EC 1.14.13.-). Catalysed by 3-demethoxyubiquinol 3-hydroxylase: CBP35_15360.
D-Fructose 6-phosphate <=> D-Fructose 1,6-bisphosphate. ATP + D-Fructose 6-phosphate <=> ADP + D-Fructose 1,6-bisphosphate (R00756, EC 2.7.1.11). Catalysed by 6-phosphofructokinase 2: CBP35_01655.
D-Fructose 1,6-bisphosphate <=> Glycerone phosphate + D-Glyceraldehyde 3-phosphate (R01068, EC 4.1.2.13). Catalysed by fructose-bisphosphate aldolase, class II: CBP35_00885.
D-Glyceraldehyde 3-phosphate <=> Glycerone phosphate (R01015, EC 5.3.1.1). Catalysed by triosephosphate isomerase (TIM): CBP35_04985.
D-Glyceraldehyde 3-phosphate <=> 3-Phospho-D-glyceroyl phosphate. D-Glyceraldehyde 3-phosphate + Orthophosphate + NAD+ <=> 3-Phospho-D-glyceroyl phosphate + NADH + H+ (R01061, EC 1.2.1.12, 1.2.1.59). Catalysed by glyceraldehyde 3-phosphate dehydrogenase (phosphorylating): CBP35_00835; glyceraldehyde-3-phosphate dehydrogenase (NAD(P)+) (phosphorylating): CBP35_11180.
D-Glyceraldehyde 3-phosphate <=> 3-Phospho-D-glyceroyl phosphate. D-Glyceraldehyde 3-phosphate + Orthophosphate + NADP+ <=> 3-Phospho-D-glyceroyl phosphate + NADPH + H+ (R01063, EC 1.2.1.59). Catalysed by glyceraldehyde-3-phosphate dehydrogenase (NAD(P)+) (phosphorylating): CBP35_11180.
D-Glyceraldehyde 3-phosphate + D-Fructose 6-phosphate <=> D-Erythrose 4-phosphate + D-Xylulose 5-phosphate. D-Fructose 6-phosphate + D-Glyceraldehyde 3-phosphate <=> D-Erythrose 4-phosphate + D-Xylulose 5-phosphate (R01067, EC 2.2.1.1). Catalysed by transketolase: CBP35_00840.
D-Glyceraldehyde 3-phosphate + Sedoheptulose 7-phosphate <=> D-Xylulose 5-phosphate + D-Ribose 5-phosphate. Sedoheptulose 7-phosphate + D-Glyceraldehyde 3-phosphate <=> D-Ribose 5-phosphate + D-Xylulose 5-phosphate (R01641, EC 2.2.1.1). Catalysed by transketolase: CBP35_00840.
D-Ribose 5-phosphate <=> 5-Phospho-alpha-D-ribose 1-diphosphate. ATP + D-Ribose 5-phosphate <=> AMP + 5-Phospho-alpha-D-ribose 1-diphosphate (R01049, EC 2.7.6.1). Catalysed by ribose-phosphate pyrophosphokinase: CBP35_03780, CBP35_09185, CBP35_11205.
D-Ribose 5-phosphate <=> D-Ribulose 5-phosphate (R01056, EC 5.3.1.6). Catalysed by ribose 5-phosphate isomerase A: CBP35_09080.
D-Glyceraldehyde 3-phosphate + Sedoheptulose 7-phosphate <=> D-Erythrose 4-phosphate + D-Fructose 6-phosphate. Sedoheptulose 7-phosphate + D-Glyceraldehyde 3-phosphate <=> D-Erythrose 4-phosphate + D-Fructose 6-phosphate (R08575, EC 2.2.1.2). Catalysed by transaldolase: CBP35_15255.
D-Fructose 6-phosphate <=> D-Fructose 1,6-bisphosphate. D-Fructose 1,6-bisphosphate + H2O <=> D-Fructose 6-phosphate + Orthophosphate (R00762, EC 3.1.3.11). Catalysed by fructose-1,6-bisphosphatase I: CBP35_06585.
L-2-Aminoadipate <=> 2-Oxoadipate. L-2-Aminoadipate + 2-Oxoglutarate <=> 2-Oxoadipate + L-Glutamate (R01939, EC 2.6.1.39). Catalysed by 2-aminoadipate transaminase: CBP35_02285, CBP35_10550.
2-Oxoadipate <=> Glutaryl-CoA. 2-Oxoadipate + CoA + NAD+ <=> Glutaryl-CoA + CO2 + NADH + H+ (R01933, EC 1.2.1.-). Catalysed by dihydrolipoyl dehydrogenase: CBP35_10110.
Glutaryl-CoA <=> Crotonoyl-CoA. Glutaryl-CoA + Electron-transferring flavoprotein <=> Crotonoyl-CoA + Reduced electron-transferring flavoprotein + CO2 (R02488, EC 1.3.8.6). Catalysed by glutaryl-CoA dehydrogenase: CBP35_13545.
Indole <=> L-Tryptophan. L-Serine + Indole <=> L-Tryptophan + H2O (R00674, EC 4.2.1.20). Catalysed by tryptophan synthase alpha chain: CBP35_04665; tryptophan synthase beta chain: CBP35_04670.
S-Adenosyl-L-methionine <=> S-Adenosylmethioninamine. S-Adenosyl-L-methionine + H+ <=> S-Adenosylmethioninamine + CO2 (R00178, EC 4.1.1.50). Catalysed by S-adenosylmethionine decarboxylase: CBP35_00845.
L-Arginine <=> Urea + L-Ornithine. L-Arginine + H2O <=> L-Ornithine + Urea (R00551, EC 3.5.3.1). Catalysed by arginase: CBP35_01030.
Propanoyl-CoA <=> (S)-Methylmalonyl-CoA. ATP + Propanoyl-CoA + HCO3- <=> ADP + Orthophosphate + (S)-Methylmalonyl-CoA (R01859, EC 6.4.1.3). Catalysed by propionyl-CoA carboxylase beta subunit: CBP35_09520.
Prephenate <=> 3-(4-Hydroxyphenyl)pyruvate. Prephenate + NAD+ <=> 3-(4-Hydroxyphenyl)pyruvate + CO2 + NADH + H+ (R01728, EC 1.3.1.12). Catalysed by prephenate dehydrogenase: CBP35_10200.
Isocitrate <=> Oxalosuccinate. Isocitrate + NADP+ <=> Oxalosuccinate + NADPH + H+ (R01899, EC 1.1.1.42). Catalysed by isocitrate dehydrogenase: CBP35_09800, CBP35_09805.
Oxalosuccinate <=> 2-Oxoglutarate. Oxalosuccinate <=> 2-Oxoglutarate + CO2 (R00268, EC 1.1.1.42). Catalysed by isocitrate dehydrogenase: CBP35_09800, CBP35_09805.
(S)-Malate <=> Fumarate. (S)-Malate <=> Fumarate + H2O (R01082, EC 4.2.1.2). Catalysed by fumarate hydratase, class I: CBP35_10855; fumarate hydratase, class II: CBP35_10850.
alpha-D-Glucose 6-phosphate <=> beta-D-Glucose 6-phosphate (R02739, EC 5.1.3.15). Catalysed by glucose-6-phosphate 1-epimerase: CBP35_03280.
beta-D-Glucose 6-phosphate <=> D-Glucono-1,5-lactone 6-phosphate. beta-D-Glucose 6-phosphate + NADP+ <=> D-Glucono-1,5-lactone 6-phosphate + NADPH + H+ (R02736, EC 1.1.1.363, 1.1.1.49). Catalysed by glucose-6-phosphate 1-dehydrogenase: CBP35_15245.
beta-D-Glucose 6-phosphate <=> D-Glucono-1,5-lactone 6-phosphate. beta-D-Glucose 6-phosphate + NAD+ <=> D-Glucono-1,5-lactone 6-phosphate + NADH + H+ (R10907, EC 1.1.1.363). Catalysed by glucose-6-phosphate 1-dehydrogenase: CBP35_15245.
D-Glucose <=> D-Glucono-1,5-lactone. D-Glucose + Quinone <=> D-Glucono-1,5-lactone + Hydroquinone (R00305, EC 1.1.5.9). Catalysed by glucose dehydrogenase: CBP35_18880.
D-Glucono-1,5-lactone <=> D-Gluconic acid. D-Glucono-1,5-lactone + H2O <=> D-Gluconic acid (R01519, EC 3.1.1.17). Catalysed by gluconolactonase: CBP35_12615.
L-Homoserine <=> O-Succinyl-L-homoserine. Succinyl-CoA + L-Homoserine <=> CoA + O-Succinyl-L-homoserine (R01777, EC 2.3.1.46). Catalysed by homoserine O-acetyltransferase/O-succinyltransferase: CBP35_00100.
Succinate <=> Succinyl-CoA. ATP + Succinate + CoA <=> ADP + Orthophosphate + Succinyl-CoA (R00405, EC 6.2.1.5). Catalysed by succinyl-CoA synthetase alpha subunit: CBP35_00195.
Succinate <=> Fumarate. Quinone + Succinate <=> Hydroquinone + Fumarate (R02164, EC 1.3.5.1). Catalysed by succinate dehydrogenase flavoprotein subunit: CBP35_12210; succinate dehydrogenase iron-sulfur subunit: sdhB (CBP35_12215); succinate dehydrogenase membrane anchor subunit: CBP35_12205.
Succinate <=> Succinyl-CoA. Succinyl-CoA + Acetate <=> Acetyl-CoA + Succinate (R10343, EC 2.8.3.18). Catalysed by succinyl-CoA:acetate CoA-transferase: CBP35_18605.
L-Threonine <=> 2-Oxobutanoate. L-Threonine <=> 2-Oxobutanoate + Ammonia (R00996, EC 4.3.1.19). Catalysed by threonine dehydratase: CBP35_02270, CBP35_04000, CBP35_15370, CBP35_18430.
Penicillin <=> 6-Aminopenicillanate. Penicillin + H2O <=> Carboxylate + 6-Aminopenicillanate (R02170, EC 3.5.1.11). Catalysed by penicillin G amidase: CBP35_07510.
Penicillin <=> Penicilloic acid. Penicillin + H2O <=> Penicilloic acid (R06363, EC 3.5.2.6). Catalysed by beta-lactamase class A: CBP35_08200.
Aminofructose 6-phosphate <=> Iminoerythrose 4-phosphate. Aminofructose 6-phosphate + D-Ribose 5-phosphate <=> Iminoerythrose 4-phosphate + Sedoheptulose 7-phosphate (R06590, EC 2.2.1.1). Catalysed by transketolase: CBP35_00840.
AMP <=> ADP. ATP + AMP <=> 2 ADP (R00127, EC 2.7.4.3). Catalysed by adenylate kinase: CBP35_09855.
IMP <=> 1-(5'-Phosphoribosyl)-5-formamido-4-imidazolecarboxamide. IMP + H2O <=> 1-(5'-Phosphoribosyl)-5-formamido-4-imidazolecarboxamide (R01127, EC 3.5.4.10). Catalysed by phosphoribosylaminoimidazolecarboxamide formyltransferase / IMP cyclohydrolase: CBP35_14815.
IMP <=> Xanthosine 5'-phosphate. IMP + NAD+ + H2O <=> Xanthosine 5'-phosphate + NADH + H+ (R01130, EC 1.1.1.205). Catalysed by IMP dehydrogenase: CBP35_07225.
Xanthosine 5'-phosphate <=> Xanthosine. Xanthosine 5'-phosphate + H2O <=> Xanthosine + Orthophosphate (R02719, EC 3.1.3.5). Catalysed by 5'-nucleotidase: CBP35_05835, CBP35_15125; 5'-nucleotidase / UDP-sugar diphosphatase: CBP35_00560.
Xanthosine <=> Xanthine. Xanthosine + Orthophosphate <=> Xanthine + alpha-D-Ribose 1-phosphate (R02297, EC 2.4.2.1). Catalysed by purine/pyrimidine-nucleoside phosphorylase: CBP35_06645.
L-Asparagine <=> L-Aspartate. L-Asparagine + H2O <=> L-Aspartate + Ammonia (R00485, EC 3.5.1.1). Catalysed by L-asparaginase: CBP35_09860.
Sulfate <=> Adenylyl sulfate. ATP + Sulfate <=> Diphosphate + Adenylyl sulfate (R00529, EC 2.7.7.4). Catalysed by sulfate adenylyltransferase subunit 1: CBP35_07595; sulfate adenylyltransferase subunit 2: CBP35_07600.
L-Asparagine <=> L-Aspartate. ATP + L-Aspartate + L-Glutamine + H2O <=> AMP + Diphosphate + L-Asparagine + L-Glutamate (R00578, EC 6.3.5.4). Catalysed by asparagine synthase (glutamine-hydrolysing): CBP35_01400.
N-Acetylornithine <=> L-Ornithine. N-Acetylornithine + H2O <=> Acetate + L-Ornithine (R00669, EC 3.5.1.16). Catalysed by acetylornithine deacetylase: CBP35_16630.
Ethanol <=> Acetaldehyde. Ethanol + NAD+ <=> Acetaldehyde + NADH + H+ (R00754, EC 1.1.1.1). Catalysed by S-(hydroxymethyl)glutathione dehydrogenase / alcohol dehydrogenase: CBP35_12230; alcohol / (R,R)-butanediol / aldehyde dehydrogenase: CBP35_12525.
5-Phosphoribosylamine <=> 5-Phospho-alpha-D-ribose 1-diphosphate. 5-Phosphoribosylamine + Diphosphate + L-Glutamate <=> L-Glutamine + 5-Phospho-alpha-D-ribose 1-diphosphate + H2O (R01072, EC 2.4.2.14). Catalysed by amidophosphoribosyltransferase: CBP35_06675.
Butanoyl-CoA <=> Crotonoyl-CoA. Butanoyl-CoA + FAD <=> FADH2 + Crotonoyl-CoA (R01175, EC 1.3.8.1, 1.3.8.7). Catalysed by butyryl-CoA dehydrogenase: CBP35_02640; acyl-CoA dehydrogenase: CBP35_00690, CBP35_01850, CBP35_02220, CBP35_09315, CBP35_18295, CBP35_18570.
Apo-[acyl-carrier protein] <=> Acyl-carrier protein. CoA + Apo-[acyl-carrier protein] <=> Adenosine 3',5'-bisphosphate + Acyl-carrier protein (R01625, EC 2.7.8.7). Catalysed by holo-[acyl-carrier protein] synthase: CBP35_04625.
N-Acetylornithine <=> N-Acetyl-L-glutamate 5-semialdehyde. N-Acetylornithine + 2-Oxoglutarate <=> N-Acetyl-L-glutamate 5-semialdehyde + L-Glutamate (R02283, EC 2.6.1.11). Catalysed by acetylornithine/N-succinyldiaminopimelate aminotransferase: CBP35_13690.
(R,R)-Butane-2,3-diol <=> (R)-Acetoin. (R,R)-Butane-2,3-diol + NAD+ <=> (R)-Acetoin + NADH + H+ (R02946, EC 1.1.1.4). Catalysed by alcohol / (R,R)-butanediol / aldehyde dehydrogenase: CBP35_12525.
(S)-3-Hydroxybutanoyl-CoA <=> Crotonoyl-CoA. (S)-3-Hydroxybutanoyl-CoA <=> Crotonoyl-CoA + H2O (R03026, EC 4.2.1.17). Catalysed by enoyl-CoA hydratase: CBP35_14890.
(S)-2-Methylbutanoyl-CoA <=> 2-Methylbut-2-enoyl-CoA. (S)-2-Methylbutanoyl-CoA + Acceptor <=> 2-Methylbut-2-enoyl-CoA + Reduced acceptor (R03172, EC 1.3.8.1, 1.3.8.7). Catalysed by butyryl-CoA dehydrogenase: CBP35_02640; acyl-CoA dehydrogenase: CBP35_00690, CBP35_01850, CBP35_02220, CBP35_09315, CBP35_18295, CBP35_18570.
5-Phosphoribosylamine <=> 5'-Phosphoribosylglycinamide. ATP + 5-Phosphoribosylamine + Glycine <=> ADP + Orthophosphate + 5'-Phosphoribosylglycinamide (R04144, EC 6.3.4.13). Catalysed by phosphoribosylamine---glycine ligase: CBP35_09970.
5'-Phosphoribosylglycinamide <=> 5'-Phosphoribosyl-N-formylglycinamide. 10-Formyltetrahydrofolate + 5'-Phosphoribosylglycinamide <=> Tetrahydrofolate + 5'-Phosphoribosyl-N-formylglycinamide (R04325, EC 2.1.2.2). Catalysed by phosphoribosylglycinamide formyltransferase 1: CBP35_04130.
5'-Phosphoribosyl-N-formylglycinamide <=> 2-(Formamido)-N1-(5'-phosphoribosyl)acetamidine. ATP + 5'-Phosphoribosyl-N-formylglycinamide + L-Glutamine + H2O <=> ADP + Orthophosphate + 2-(Formamido)-N1-(5'-phosphoribosyl)acetamidine + L-Glutamate (R04463, EC 6.3.5.3). Catalysed by phosphoribosylformylglycinamidine synthase: CBP35_07950.
2-(Formamido)-N1-(5'-phosphoribosyl)acetamidine <=> Aminoimidazole ribotide. ATP + 2-(Formamido)-N1-(5'-phosphoribosyl)acetamidine <=> ADP + Orthophosphate + Aminoimidazole ribotide (R04208, EC 6.3.3.1). Catalysed by phosphoribosylformylglycinamidine cyclo-ligase: CBP35_13630.
Aminoimidazole ribotide <=> 5-Carboxyamino-1-(5-phospho-D-ribosyl)imidazole. ATP + Aminoimidazole ribotide + HCO3- <=> ADP + Orthophosphate + 5-Carboxyamino-1-(5-phospho-D-ribosyl)imidazole (R07404, EC 6.3.4.18). Catalysed by 5-(carboxyamino)imidazole ribonucleotide synthase: CBP35_00955.
5-Carboxyamino-1-(5-phospho-D-ribosyl)imidazole <=> 1-(5-Phospho-D-ribosyl)-5-amino-4-imidazolecarboxylate (R07405, EC 5.4.99.18). Catalysed by 5-(carboxyamino)imidazole ribonucleotide mutase: CBP35_00960.
1-(5-Phospho-D-ribosyl)-5-amino-4-imidazolecarboxylate <=> 1-(5'-Phosphoribosyl)-5-amino-4-(N-succinocarboxamide)-imidazole. ATP + 1-(5-Phospho-D-ribosyl)-5-amino-4-imidazolecarboxylate + L-Aspartate <=> ADP + Orthophosphate + 1-(5'-Phosphoribosyl)-5-amino-4-(N-succinocarboxamide)-imidazole (R04591, EC 6.3.2.6). Catalysed by phosphoribosylaminoimidazole-succinocarboxamide synthase: CBP35_00970.
1-(5'-Phosphoribosyl)-5-amino-4-(N-succinocarboxamide)-imidazole <=> 1-(5'-Phosphoribosyl)-5-amino-4-imidazolecarboxamide. 1-(5'-Phosphoribosyl)-5-amino-4-(N-succinocarboxamide)-imidazole <=> Fumarate + 1-(5'-Phosphoribosyl)-5-amino-4-imidazolecarboxamide (R04559, EC 4.3.2.2). Catalysed by adenylosuccinate lyase: CBP35_00270.
1-(5'-Phosphoribosyl)-5-amino-4-imidazolecarboxamide <=> 1-(5'-Phosphoribosyl)-5-formamido-4-imidazolecarboxamide. 10-Formyltetrahydrofolate + 1-(5'-Phosphoribosyl)-5-amino-4-imidazolecarboxamide <=> Tetrahydrofolate + 1-(5'-Phosphoribosyl)-5-formamido-4-imidazolecarboxamide (R04560, EC 2.1.2.3). Catalysed by phosphoribosylaminoimidazolecarboxamide formyltransferase / IMP cyclohydrolase: CBP35_14815.
(2S,3S)-3-Hydroxy-2-methylbutanoyl-CoA <=> 2-Methylbut-2-enoyl-CoA. (2S,3S)-3-Hydroxy-2-methylbutanoyl-CoA <=> 2-Methylbut-2-enoyl-CoA + H2O (R04204, EC 4.2.1.17). Catalysed by enoyl-CoA hydratase: CBP35_14890.
2-Octaprenyl-6-methoxy-1,4-benzoquinone <=> 2-Octaprenyl-3-methyl-6-methoxy-1,4-benzoquinone. 2-Octaprenyl-6-methoxy-1,4-benzoquinone + S-Adenosyl-L-methionine <=> 2-Octaprenyl-3-methyl-6-methoxy-1,4-benzoquinone + S-Adenosyl-L-homocysteine (R04990). Catalysed by demethylmenaquinone methyltransferase / 2-methoxy-6-polyprenyl-1,4-benzoquinol methylase: CBP35_03640.
2-Octaprenyl-3-methyl-5-hydroxy-6-methoxy-1,4-benzoquinone <=> Ubiquinone-8. 2-Octaprenyl-3-methyl-5-hydroxy-6-methoxy-1,4-benzoquinone + S-Adenosyl-L-methionine <=> Ubiquinone-8 + S-Adenosyl-L-homocysteine (R05614, EC 2.1.1.64). Catalysed by 2-polyprenyl-6-hydroxyphenyl methylase / 3-demethylubiquinone-9 3-methyltransferase: CBP35_10175.
Dihydro-heme d1 <=> Heme d1. Dihydro-heme d1 + Acceptor <=> Heme d1 + Reduced acceptor (R12698). Catalysed by dihydro-heme d1 dehydrogenase: CBP35_16205.
UDP-glucose <=> D-Glucose 1-phosphate. UTP + D-Glucose 1-phosphate <=> Diphosphate + UDP-glucose (R00289, EC 2.7.7.9). Catalysed by UTP--glucose-1-phosphate uridylyltransferase: CBP35_12880.
Prephytoene diphosphate <=> all-trans-Phytoene + Diphosphate (R07270, EC 2.5.1.32). Catalysed by 15-cis-phytoene synthase: CBP35_11525.
Enzyme N6-(dihydrolipoyl)lysine + NAD+ <=> Enzyme N6-(lipoyl)lysine + NADH + H+ (R07618, EC 1.8.1.4). Catalysed by dihydrolipoyl dehydrogenase: CBP35_10110.

Other genes on the map:
CBP35_04025: pyruvate, phosphate dikinase [K01006; EC 2.7.9.1]
CBP35_04540: phosphate acyltransferase [K03621; EC 2.3.1.274]
CBP35_00160: sterol-binding protein [K24843]

The pathway described above: Biosynthesis of secondary metabolites - Acidovorax carolinensis P3
KEGG pathway acis01110

Modules complete in this genome:
Cysteine biosynthesis, serine => cysteine (M00021)
Tryptophan biosynthesis, chorismate => tryptophan (M00023)
Phenylalanine biosynthesis, chorismate => phenylpyruvate => phenylalanine (M00024)
Histidine biosynthesis, PRPP => histidine (M00026)
Glyoxylate cycle (M00012)
dTDP-L-Rha biosynthesis, Glc-1P => dTDP-L-Rha (M00793)
